bin13.mdl (vicru93/Community-scale-metabolic-modelling-in-AD): Thiamine metabolism
Organism: an organism or community that the file does not name
3 reactions and 6 genes.
The model file names no subsystems; reactions are grouped by the subsystem or pathway that their identifiers have in BiGG, VMH, KEGG or MetaCyc, so a group may be only a fragment of its pathway.

1. ATP:thiamine diphosphotransferase (rxn00440_c0), EC 2.7.6.2
   ATP + Thiamin → AMP + TPP + H+  (cytosol)
   Genes: bin13.fa_assembly.RAST.CDS.764 and bin13.fa_assembly.RAST.CDS.764_mRNA
   Rhea 11579, 11577; KEGG R00619; MetaNetX MNXR138867, MNXR104886

2. 1-Deoxy-D-xylulose-5-phosphate pyruvate-lyase (carboxylating) (rxn03909_c0), EC 2.2.1.7
   Pyruvate + H+ + Glyceraldehyde3-phosphate → CO2 + 1-deoxy-D-xylulose5-phosphate  (cytosol)
   Genes: bin13.fa_assembly.RAST.CDS.1431_mRNA and bin13.fa_assembly.RAST.CDS.1431
   Rhea 12608, 12606; KEGG R05636; MetaNetX MNXR97831

3. thiC (gene name) (rxn20643_c0), EC 4.1.99.17
   S-Adenosyl-L-methionine + AIR → Formate + L-Methionine + H+ + CO + 4-Amino-5-phosphomethyl-2-methylpyrimidine + 5'-Deoxyadenosine  (cytosol)
   Genes: bin13.fa_assembly.RAST.CDS.2012_mRNA and bin13.fa_assembly.RAST.CDS.2012
   KEGG R03472